peptidoglycan maturation (meso-diaminopimelate containing) in [Clostridium] innocuum
Subsystem of I46 (AGStecher/OMM12-Resource), a genome-scale metabolic model of [Clostridium] innocuum. It holds 5 reactions and 1 gene.

1. murein D,D-carboxypeptidase (murein5p5p) (periplasm), EC 3.4.16.4
   H2O + two linked disacharide pentapeptide murein units (uncrosslinked, middle of chain) <=> D-Alanine + two linked disacharide pentapeptide and tetrapeptide murein units (uncrosslinked, middle of chain)  (cytosol)
   Genes: QQR25776_1

2. murein D,D-carboxypeptidase (murein5px4p) (periplasm), EC 3.4.16.4
   D-Alanine + two disacharide linked murein units, tetrapeptide corsslinked tetrapeptide (A2pm->D-ala) (middle of chain) => H2O + two disacharide linked murein units, pentapeptide crosslinked tetrapeptide (A2pm->D-ala) (middle of chain)  (cytosol)
   Genes: QQR25776_1

3. murein D,D-carboxypeptidase (murein5px4px4p) (periplasm), EC 3.4.16.4
   D-Alanine + three disacharide linked murein units (tetrapeptide crosslinked tetrapeptide (A2pm->D-ala) & tetrapeptide corsslinked tetrapeptide (A2pm->D-ala)) (middle of chain) => H2O + three disacharide linked murein units (pentapeptide crosslinked tetrapeptide (A2pm->D-ala) tetrapeptide corsslinked tetrapeptide (A2pm->D-ala)) (middle of chain)  (cytosol)
   Genes: QQR25776_1

4. murein D,D-carboxypeptidase (murein5p4p) (periplasm), EC 3.4.16.4
   H2O + two linked disacharide pentapeptide and tetrapeptide murein units (uncrosslinked, middle of chain) <=> D-Alanine + two linked disacharide tetrapeptide murein units (uncrosslinked, middle of chain)  (cytosol)
   Genes: QQR25776_1

5. murein D,D-carboxypeptidase (murein5p3p) (periplasm), EC 3.4.16.4
   H2O + two linked disacharide pentapeptide and tripeptide murein units (uncrosslinked, middle of chain) <=> D-Alanine + two linked disacharide tetrapeptide and tripeptide murein units (uncrosslinked, middle of chain)  (cytosol)
   Genes: QQR25776_1